Nitrogen Metabolism in Escherichia coli str. K-12 substr. MG1655
Subsystem of glycolateaerobicNH4 (SBRG/MetPath), a genome-scale metabolic model of Escherichia coli str. K-12 substr. MG1655. It holds 13 reactions and 16 genes.

1. 4-(2-Aminoethyl)-1,2-benzenediol:oxygen oxidoreductase(deaminating)(flavin-containing) (42A12BOOXpp), EC 1.4.3.21, 1.4.3.4, 1.4.9.2
   Dopamine + H2O + O2 -> 3,4-Dihydroxyphenylacetaldehyde + Hydrogen peroxide + Ammonium  (periplasm)
   Genes: tynA

2. Allantoinase (ALLTN), EC 3.5.2.5
   Allantoin + H2O -> Allantoate + H+  (cytosol)
   Genes: allB

3. Cyanate aminohydrolase (CYNTAH), EC 4.2.1.104
   Cyanate + 3 H+ + Bicarbonate -> 2 CO2 + Ammonium  (cytosol)
   Genes: cynS

4. NADH:flavorubredoxin oxidoreductase (NHFRBO), EC 1.7.1.14
   H+ + NADH + 2 Nitric oxide -> H2O + Nitrous oxide + NAD+  (cytosol)
   Genes: norV and norW

5. Nitrate reductase (Ubiquinol-8) (NO3R1bpp)
   Ubiquinol-8 [cytosol] + Nitrate [periplasm] -> Ubiquinone-8 [cytosol] + H2O [periplasm] + Nitrite [periplasm]
   Genes: (napB and napA) and napC and napG and napH

6. Nitrite Reductase (Ubiquinole-8, periplasm) (NTRIR3pp)
   3 Ubiquinol-8 [cytosol] + 2 H+ [periplasm] + Nitrite [periplasm] -> 3 Ubiquinone-8 [cytosol] + 2 H2O [periplasm] + Ammonium [periplasm]
   Genes: nrfA and nrfB and nrfC and nrfD

7. Nitrite Reductase (Menaquinole-8, periplasm) (NTRIR4pp)
   3 Menaquinol 8 [cytosol] + 2 H+ [periplasm] + Nitrite [periplasm] -> 3 Menaquinone 8 [cytosol] + 2 H2O [periplasm] + Ammonium [periplasm]
   Genes: nrfA and nrfB and nrfC and nrfD

8. Nitrate reductase (Menaquinol-8) (periplasm) (NO3R2bpp), EC 1.7.99.4
   Menaquinol 8 [cytosol] + Nitrate [periplasm] -> Menaquinone 8 [cytosol] + H2O [periplasm] + Nitrite [periplasm]
   Genes: (napB and napA) and napC

9. Nitric oxide dioxygenase (NODOx), EC 1.14.12.17
   NADH + 2 Nitric oxide + 2 O2 -> H+ + NAD+ + 2 Nitrate  (cytosol)
   Genes: hmp

10. Nitric oxide dioxygenase (NODOy), EC 1.14.12.17
   NADPH + 2 Nitric oxide + 2 O2 -> H+ + NADP+ + 2 Nitrate  (cytosol)
   Genes: hmp

11. Phenethylamine oxidase (PEAMNOpp), EC 1.4.3.21, 1.4.3.22, 1.4.3.4
   H2O + O2 + Phenethylamine -> Hydrogen peroxide + Ammonium + Phenylacetaldehyde  (periplasm)
   Genes: tynA

12. Tyramine:oxygen oxidoreductase(deaminating)(flavin-containing) (periplasm) (TYROXDApp), EC 1.4.3.21, 1.4.3.22, 1.4.3.4
   H2O + O2 + Tyramine -> 4-Hydroxyphenylacetaldehyde + Hydrogen peroxide + Ammonium  (periplasm)
   Genes: tynA

13. Ureidoglycolate hydrolase (UGLYCH), EC 3.5.1.116, 3.5.3.19
   2 H+ + H2O + (-)-Ureidoglycolate -> CO2 + Glyoxylate + 2 Ammonium  (cytosol)
   Genes: allA